One subsystem of iAN1128_hydrogen (SBGlab/PROMICON), a genome-scale metabolic model of an organism or community that the file does not name: 5 reactions and 4 genes.
The model file names no subsystems; reactions are grouped by the subsystem or pathway that their identifiers have in BiGG, VMH, KEGG or MetaCyc, so a group may be only a fragment of its pathway.

reaction | equation | compartment | EC | gene rule | PMID
beta-alanine:2-oxoglutarate aminotransferase | beta-Alanine + 2-Oxoglutarate <-> 3-Oxopropanoate + L-Glutamate | cytosol | - | RPA2323 | -
3-Oxopropanoate:NADP+ oxidoreductase (decarboxylating, CoA-acetylating) | NADP + CoA + 3-Oxopropanoate -> NADPH + Acetyl-CoA + CO2 | cytosol | - | RPA3450 | -
3-OxopropanoateNAD+ oxidoreductase (decarboxylating, | NAD + CoA + 3-Oxopropanoate -> NADH + Acetyl-CoA + CO2 | cytosol | - | RPA3450 | -
malonyl-CoA carboxy-lyase (acetyl-CoA-forming) | Malonyl-CoA -> Acetyl-CoA + CO2 | cytosol | - | RPA0560 | -
(R)-Pantoatebeta-alanine ligase (AMP-forming) | ATP + beta-Alanine + (R)-Pantoate <-> Diphosphate + AMP + H + Pantothenate | cytosol | - | RPA3155 | -

Genes: RPA3450, RPA2323, RPA0560, RPA3155

Subsystem: beta-Alanine metabolism